arsenic detoxification (yeast) in Rhodopirellula europaea 6C
Subsystem of Rhodopirellula_europaea_6C_1 (AuReMe/HoloInteract), a genome-scale metabolic model of Rhodopirellula europaea 6C. It holds 3 reactions.
The model file names no subsystems; reactions are grouped by the subsystem or pathway that their identifiers have in BiGG, VMH, KEGG or MetaCyc, so a group may be only a fragment of its pathway.

1. RXN-22315
   arsenous acid <=> arsenite + H+  (cytosol)

2. RXN-22316
   arsenite <=> arsenite2- + H+  (cytosol)

3. RXN-22317
   arsenite2- <=> arsenite3- + H+  (cytosol)